A KEGG organism pathway
Organism: Williamsoniiplasma somnilux (Prokaryotes > Bacteria > Mycoplasmatota > Williamsoniiplasma)
The steps and any description are KEGG's general ones. This genome's genes are matched to them by orthology.

Reaction sequence 1 (genes listed for only part of it):
1) IMP => Xanthosine 5'-phosphate. IMP + NAD+ + H2O <=> Xanthosine 5'-phosphate + NADH + H+ (R01130, EC 1.1.1.205). Catalysed by IMP dehydrogenase: guaB (ESOMN_v1c00960).
2) Xanthosine 5'-phosphate => GMP. ATP + Xanthosine 5'-phosphate + Ammonia <=> AMP + Diphosphate + GMP (R01230, EC 6.3.5.2). Catalysed by GMP synthase (glutamine-hydrolysing): guaA (ESOMN_v1c00950). Alternatively: ATP + Xanthosine 5'-phosphate + L-Glutamine + H2O <=> AMP + Diphosphate + GMP + L-Glutamate (R01231, EC 6.3.5.2). Catalysed by GMP synthase (glutamine-hydrolysing): guaA.
3) GMP <=> GDP. ATP + GMP <=> ADP + GDP (R00332, EC 2.7.4.8). Catalysed by guanylate kinase: gmk (ESOMN_v1c02110).
4) GDP <=> GTP. Reaction R00330. No gene is listed for this step.

Reaction sequence 2 (genes listed for only part of it):
1) ADP => dADP. dADP + Thioredoxin disulfide + H2O <=> Thioredoxin + ADP (R02017, EC 1.17.4.1). Catalysed by ribonucleoside-diphosphate reductase alpha chain: nrdA (ESOMN_v1c00810), nrdE (ESOMN_v1c05020); ribonucleoside-diphosphate reductase beta chain: nrdF (ESOMN_v1c05040).
2) dADP <=> dATP. Reaction R01137. No gene is listed for this step.
3) New starting compound: GDP => dGDP. dGDP + Thioredoxin disulfide + H2O <=> GDP + Thioredoxin (R02019, EC 1.17.4.1). Catalysed by ribonucleoside-diphosphate reductase alpha chain: nrdA, nrdE; ribonucleoside-diphosphate reductase beta chain: nrdF.
4) dGDP <=> dGTP. Reaction R01857. No gene is listed for this step.
5) New starting compound: CDP => dCDP. dCDP + Thioredoxin disulfide + H2O <=> Thioredoxin + CDP (R02024, EC 1.17.4.1). Catalysed by ribonucleoside-diphosphate reductase alpha chain: nrdA, nrdE; ribonucleoside-diphosphate reductase beta chain: nrdF.
6) dCDP <=> dCTP. Reaction R02326. No gene is listed for this step.
7) New starting compound: UDP <=> dUDP. dUDP + Thioredoxin disulfide + H2O <=> Thioredoxin + UDP (R02018, EC 1.17.4.1). Catalysed by ribonucleoside-diphosphate reductase alpha chain: nrdA, nrdE; ribonucleoside-diphosphate reductase beta chain: nrdF.
8) dUDP <=> dUTP. Reaction R02331. No gene is listed for this step.

Reaction sequence 3 (genes listed for only part of it):
1) IMP => N6-(1,2-Dicarboxyethyl)-AMP. GTP + IMP + L-Aspartate <=> GDP + Orthophosphate + N6-(1,2-Dicarboxyethyl)-AMP (R01135, EC 6.3.4.4). Catalysed by adenylosuccinate synthase: purA (ESOMN_v1c00670).
2) N6-(1,2-Dicarboxyethyl)-AMP => AMP. N6-(1,2-Dicarboxyethyl)-AMP <=> Fumarate + AMP (R01083, EC 4.3.2.2). Catalysed by adenylosuccinate lyase: purB (ESOMN_v1c00680).
3) AMP <=> ADP. ATP + AMP <=> 2 ADP (R00127, EC 2.7.4.3). Catalysed by adenylate kinase: adk (ESOMN_v1c01530).
4) ADP <=> ATP. Reaction R00331. No gene is listed for this step.

Reaction sequence 4 (genes listed for only part of it):
1) UMP <=> UDP. ATP + UMP <=> ADP + UDP (R00158, EC 2.7.4.22). Catalysed by uridylate kinase: pyrH (ESOMN_v1c04790).
2) UDP <=> UTP. Reaction R00156. No gene is listed for this step.
3) UTP => CTP. ATP + UTP + Ammonia <=> ADP + Orthophosphate + CTP (R00571, EC 6.3.4.2). Catalysed by CTP synthase: pyrG (ESOMN_v1c00910). Alternatively: ATP + UTP + L-Glutamine + H2O <=> ADP + Orthophosphate + CTP + L-Glutamate (R00573, EC 6.3.4.2). Catalysed by CTP synthase: pyrG.
4) CTP <=> CDP. Reaction R00570. No gene is listed for this step.

Reaction sequence 5 (genes listed for only part of it):
1) UDP <=> dUDP. Reaction R02018 (nrdA, nrdE, nrdF), as in step 7 of reaction sequence 2.
2) dUDP <=> dUTP. Reaction R02331. No gene is listed for this step.
3) dUTP => dUMP. Reaction R02100. No gene is listed for this step.
4) dUMP => dTMP. dUMP + 5,10-Methylenetetrahydrofolate <=> Dihydrofolate + dTMP (R02101, EC 2.1.1.45). Catalysed by thymidylate synthase: thyA (ESOMN_v1c02960).
5) dTMP => dTDP. ATP + dTMP <=> ADP + dTDP (R02094, EC 2.7.4.9). Catalysed by dTMP kinase: tmk (ESOMN_v1c07220).
6) dTDP <=> dTTP. Reaction R02093. No gene is listed for this step.

Further reactions:
Inosine <=> Hypoxanthine. Inosine + Orthophosphate <=> Hypoxanthine + alpha-D-Ribose 1-phosphate (R01863, EC 2.4.2.1). Catalysed by purine-nucleoside phosphorylase: deoD (ESOMN_v1c00270).
Guanosine <=> Guanine. Guanosine + Orthophosphate <=> Guanine + alpha-D-Ribose 1-phosphate (R02147, EC 2.4.2.1). Catalysed by purine-nucleoside phosphorylase: deoD.
Adenine <=> AMP. AMP + Diphosphate <=> Adenine + 5-Phospho-alpha-D-ribose 1-diphosphate (R00190, EC 2.4.2.7). Catalysed by adenine phosphoribosyltransferase: apt (ESOMN_v1c03990).
Hypoxanthine => IMP. IMP + Diphosphate <=> Hypoxanthine + 5-Phospho-alpha-D-ribose 1-diphosphate (R01132, EC 2.4.2.8). Catalysed by hypoxanthine phosphoribosyltransferase: hprT (ESOMN_v1c05580).
GMP => IMP. IMP + Ammonia + NADP+ <=> GMP + NADPH + H+ (R01134, EC 1.7.1.7). Catalysed by GMP reductase: guaC (ESOMN_v1c07150).
Deoxyguanosine <=> Guanine. Deoxyguanosine + Orthophosphate <=> Guanine + 2-Deoxy-D-ribose 1-phosphate (R01969, EC 2.4.2.1). Catalysed by purine-nucleoside phosphorylase: deoD.
Guanine => GMP. GMP + Diphosphate <=> Guanine + 5-Phospho-alpha-D-ribose 1-diphosphate (R01229, EC 2.4.2.8). Catalysed by hypoxanthine phosphoribosyltransferase: hprT.
dGMP <=> dGDP. ATP + dGMP <=> ADP + dGDP (R02090, EC 2.7.4.8). Catalysed by guanylate kinase: gmk.
Uracil => UMP. UMP + Diphosphate <=> Uracil + 5-Phospho-alpha-D-ribose 1-diphosphate (R00966, EC 2.4.2.9). Catalysed by uracil phosphoribosyltransferase: upp (ESOMN_v1c06710).
Uridine => UMP. ATP + Uridine <=> ADP + UMP (R00964, EC 2.7.1.48). Catalysed by uridine kinase: udk (ESOMN_v1c03380).
Uridine => UMP. GTP + Uridine <=> GDP + UMP (R00968, EC 2.7.1.48). Catalysed by uridine kinase: udk.
Uridine <=> Uracil. Uridine + Orthophosphate <=> Uracil + alpha-D-Ribose 1-phosphate (R01876, EC 2.4.2.2). Catalysed by pyrimidine-nucleoside phosphorylase: deoA (ESOMN_v1c00240).
Cytidine => CMP. ATP + Cytidine <=> ADP + CMP (R00513, EC 2.7.1.48). Catalysed by uridine kinase: udk.
CMP <=> CDP. ATP + CMP <=> ADP + CDP (R00512, EC 2.7.4.25). Catalysed by CMP/dCMP kinase: cmk (ESOMN_v1c04590).
Cytidine => CMP. GTP + Cytidine <=> GDP + CMP (R00517, EC 2.7.1.48). Catalysed by uridine kinase: udk.
Cytidine => Uridine. Cytidine + H2O <=> Uridine + Ammonia (R01878, EC 3.5.4.5). Catalysed by cytidine deaminase: cdd (ESOMN_v1c06320).
Cytidine <=> Cytosine. Cytidine + Orthophosphate <=> Cytosine + alpha-D-Ribose 1-phosphate (R02296, EC 2.4.2.2). Catalysed by pyrimidine-nucleoside phosphorylase: deoA.
dCMP => dUMP. dCMP + H2O <=> dUMP + Ammonia (R01663, EC 3.5.4.12). Catalysed by dCMP deaminase: comEB (ESOMN_v1c02940).
dUMP => dUDP. ATP + dUMP <=> ADP + dUDP (R02098, EC 2.7.4.9). Catalysed by dTMP kinase: tmk.
Deoxyuridine => dUMP. ATP + Deoxyuridine <=> ADP + dUMP (R02099, EC 2.7.1.21). Catalysed by thymidine kinase: tdk (ESOMN_v1c01000).
Deoxycytidine => dCMP. ATP + Deoxycytidine <=> ADP + dCMP (R01666, EC 2.7.1.74). Catalysed by deoxyadenosine/deoxycytidine kinase: ESOMN_v1c03330.
dCMP <=> dCDP. ATP + dCMP <=> ADP + dCDP (R01665, EC 2.7.4.25). Catalysed by CMP/dCMP kinase: cmk.
Deoxycytidine => Deoxyuridine. Deoxycytidine + H2O <=> Deoxyuridine + Ammonia (R02485, EC 3.5.4.5). Catalysed by cytidine deaminase: cdd.
Thymidine => dTMP. ATP + Thymidine <=> ADP + dTMP (R01567, EC 2.7.1.21). Catalysed by thymidine kinase: tdk.
Thymidine <=> Thymine. Thymidine + Orthophosphate <=> Thymine + 2-Deoxy-D-ribose 1-phosphate (R01570, EC 2.4.2.2). Catalysed by pyrimidine-nucleoside phosphorylase: deoA.
Adenosine <=> Adenine. Adenosine + Orthophosphate <=> Adenine + alpha-D-Ribose 1-phosphate (R01561, EC 2.4.2.1). Catalysed by purine-nucleoside phosphorylase: deoD.
Xanthine => Xanthosine 5'-phosphate. Xanthosine 5'-phosphate + Diphosphate <=> Xanthine + 5-Phospho-alpha-D-ribose 1-diphosphate (R02142, EC 2.4.2.8). Catalysed by hypoxanthine phosphoribosyltransferase: hprT.
Xanthosine <=> Xanthine. Xanthosine + Orthophosphate <=> Xanthine + alpha-D-Ribose 1-phosphate (R02297, EC 2.4.2.1). Catalysed by purine-nucleoside phosphorylase: deoD.
XTP => Xanthosine 5'-phosphate. XTP + H2O <=> Xanthosine 5'-phosphate + Diphosphate (R02720, EC 3.6.1.66). Catalysed by XTP/dITP diphosphohydrolase: rdgB (ESOMN_v1c03280).
dITP => 2'-Deoxyinosine 5'-phosphate. dITP + H2O <=> 2'-Deoxyinosine 5'-phosphate + Diphosphate (R03531, EC 3.6.1.66). Catalysed by XTP/dITP diphosphohydrolase: rdgB.
Deoxyinosine <=> Hypoxanthine. Deoxyinosine + Orthophosphate <=> Hypoxanthine + 2-Deoxy-D-ribose 1-phosphate (R02748, EC 2.4.2.1). Catalysed by purine-nucleoside phosphorylase: deoD.
dAMP <=> dADP. ATP + dAMP <=> ADP + dADP (R01547, EC 2.7.4.3). Catalysed by adenylate kinase: adk.
Deoxyadenosine => dAMP. ATP + Deoxyadenosine <=> ADP + dAMP (R02089, EC 2.7.1.76). Catalysed by deoxyadenosine/deoxycytidine kinase: ESOMN_v1c03330.
Deoxyadenosine <=> Adenine. Deoxyadenosine + Orthophosphate <=> Adenine + 2-Deoxy-D-ribose 1-phosphate (R02557, EC 2.4.2.1). Catalysed by purine-nucleoside phosphorylase: deoD.

Name of this pathway: Nucleotide metabolism - Williamsoniiplasma somnilux
KEGG pathway esx01232
Class: Pathway map
